Metabolic pathways - Mannheimia haemolytica USDA-ARS-USMARC-185 (part 1 of 6)
KEGG pathway mht01100
Organism: Mannheimia haemolytica USDA-ARS-USMARC-185 (Prokaryotes > Bacteria > other Gammaproteobacteria > Mannheimia)
Projected from a reference pathway through KEGG orthologs, so not all of it need apply to this organism.
Only part of this genome's gene assignments is listed here.
Class: Pathway map

## Fatty acid biosynthesis, elongation (module M00083, complete in this genome)
Step 1: Acetyl-[acyl-carrier protein] + Malonyl-[acyl-carrier protein] <=> Acetoacetyl-[acp]. Acetyl-[acyl-carrier protein] + Malonyl-[acyl-carrier protein] <=> Acetoacetyl-[acp] + CO2 + Acyl-carrier protein (R04355, EC 2.3.1.179, 2.3.1.41). Catalysed by 3-oxoacyl-[acyl-carrier-protein] synthase I: D648_19290; 3-oxoacyl-[acyl-carrier-protein] synthase II: D648_23990.
Step 2: Acetoacetyl-[acp] <=> (3R)-3-Hydroxybutanoyl-[acyl-carrier protein]. (3R)-3-Hydroxybutanoyl-[acyl-carrier protein] + NADP+ <=> Acetoacetyl-[acp] + NADPH + H+ (R04533, EC 1.1.1.100). Catalysed by 3-oxoacyl-[acyl-carrier protein] reductase: fabG (D648_22610), D648_24000.
Step 3: (3R)-3-Hydroxybutanoyl-[acyl-carrier protein] <=> But-2-enoyl-[acyl-carrier protein]. (3R)-3-Hydroxybutanoyl-[acyl-carrier protein] <=> But-2-enoyl-[acyl-carrier protein] + H2O (R04428, EC 4.2.1.59). Catalysed by 3-hydroxyacyl-[acyl-carrier protein] dehydratase / trans-2-decenoyl-[acyl-carrier protein] isomerase: D648_24170; 3-hydroxyacyl-[acyl-carrier-protein] dehydratase: fabZ (D648_10030).
Step 4: But-2-enoyl-[acyl-carrier protein] <=> Butyryl-[acp]. Butyryl-[acp] + NAD+ <=> But-2-enoyl-[acyl-carrier protein] + NADH + H+ (R04429, EC 1.3.1.9). Catalysed by enoyl-[acyl-carrier protein] reductase I: D648_14300. Alternatively: Butyryl-[acp] + NADP+ <=> But-2-enoyl-[acyl-carrier protein] + NADPH + H+ (R04430, EC 1.3.1.10). Catalysed by enoyl-[acyl-carrier protein] reductase I: D648_14300.
Step 5: Butyryl-[acp] + Malonyl-[acyl-carrier protein] <=> 3-Oxohexanoyl-[acp]. Butyryl-[acp] + Malonyl-[acyl-carrier protein] <=> 3-Oxohexanoyl-[acp] + CO2 + Acyl-carrier protein (R04952, EC 2.3.1.179, 2.3.1.41). Catalysed by 3-oxoacyl-[acyl-carrier-protein] synthase I: D648_19290; 3-oxoacyl-[acyl-carrier-protein] synthase II: D648_23990.
Step 6: 3-Oxohexanoyl-[acp] <=> (3R)-3-Hydroxyhexanoyl-[acyl-carrier protein]. (3R)-3-Hydroxyhexanoyl-[acyl-carrier protein] + NADP+ <=> 3-Oxohexanoyl-[acp] + NADPH + H+ (R04953, EC 1.1.1.100). Catalysed by 3-oxoacyl-[acyl-carrier protein] reductase: fabG, D648_24000.
Step 7: (3R)-3-Hydroxyhexanoyl-[acyl-carrier protein] <=> trans-Hex-2-enoyl-[acp]. (3R)-3-Hydroxyhexanoyl-[acyl-carrier protein] <=> trans-Hex-2-enoyl-[acp] + H2O (R04954, EC 4.2.1.59). Catalysed by 3-hydroxyacyl-[acyl-carrier protein] dehydratase / trans-2-decenoyl-[acyl-carrier protein] isomerase: D648_24170; 3-hydroxyacyl-[acyl-carrier-protein] dehydratase: fabZ.
Step 8: trans-Hex-2-enoyl-[acp] <=> Hexanoyl-[acp]. Hexanoyl-[acp] + NAD+ <=> trans-Hex-2-enoyl-[acp] + NADH + H+ (R04955, EC 1.3.1.9). Catalysed by enoyl-[acyl-carrier protein] reductase I: D648_14300. Alternatively: Hexanoyl-[acp] + NADP+ <=> trans-Hex-2-enoyl-[acp] + NADPH + H+ (R04956, EC 1.3.1.10). Catalysed by enoyl-[acyl-carrier protein] reductase I: D648_14300.
Step 9: Hexanoyl-[acp] + Malonyl-[acyl-carrier protein] <=> 3-Oxooctanoyl-[acp]. Hexanoyl-[acp] + Malonyl-[acyl-carrier protein] <=> 3-Oxooctanoyl-[acp] + CO2 + Acyl-carrier protein (R04957, EC 2.3.1.179, 2.3.1.41). Catalysed by 3-oxoacyl-[acyl-carrier-protein] synthase I: D648_19290; 3-oxoacyl-[acyl-carrier-protein] synthase II: D648_23990.
Step 10: 3-Oxooctanoyl-[acp] <=> (3R)-3-Hydroxyoctanoyl-[acyl-carrier protein]. (3R)-3-Hydroxyoctanoyl-[acyl-carrier protein] + NADP+ <=> 3-Oxooctanoyl-[acp] + NADPH + H+ (R04536, EC 1.1.1.100). Catalysed by 3-oxoacyl-[acyl-carrier protein] reductase: fabG, D648_24000.
Step 11: (3R)-3-Hydroxyoctanoyl-[acyl-carrier protein] <=> trans-Oct-2-enoyl-[acp]. (3R)-3-Hydroxyoctanoyl-[acyl-carrier protein] <=> trans-Oct-2-enoyl-[acp] + H2O (R04537, EC 4.2.1.59). Catalysed by 3-hydroxyacyl-[acyl-carrier protein] dehydratase / trans-2-decenoyl-[acyl-carrier protein] isomerase: D648_24170; 3-hydroxyacyl-[acyl-carrier-protein] dehydratase: fabZ.
Step 12: trans-Oct-2-enoyl-[acp] <=> Octanoyl-[acp]. Octanoyl-[acp] + NAD+ <=> trans-Oct-2-enoyl-[acp] + NADH + H+ (R04958, EC 1.3.1.9). Catalysed by enoyl-[acyl-carrier protein] reductase I: D648_14300. Alternatively: Octanoyl-[acp] + NADP+ <=> trans-Oct-2-enoyl-[acp] + NADPH + H+ (R04959, EC 1.3.1.10). Catalysed by enoyl-[acyl-carrier protein] reductase I: D648_14300.
Step 13: Octanoyl-[acp] + Malonyl-[acyl-carrier protein] <=> 3-Oxodecanoyl-[acp]. Octanoyl-[acp] + Malonyl-[acyl-carrier protein] <=> 3-Oxodecanoyl-[acp] + CO2 + Acyl-carrier protein (R04960, EC 2.3.1.179, 2.3.1.41). Catalysed by 3-oxoacyl-[acyl-carrier-protein] synthase I: D648_19290; 3-oxoacyl-[acyl-carrier-protein] synthase II: D648_23990.
Step 14: 3-Oxodecanoyl-[acp] <=> (3R)-3-Hydroxydecanoyl-[acyl-carrier protein]. (3R)-3-Hydroxydecanoyl-[acyl-carrier protein] + NADP+ <=> 3-Oxodecanoyl-[acp] + NADPH (R04534, EC 1.1.1.100). Catalysed by 3-oxoacyl-[acyl-carrier protein] reductase: fabG, D648_24000.
Step 15: (3R)-3-Hydroxydecanoyl-[acyl-carrier protein] <=> trans-Dec-2-enoyl-[acp]. (3R)-3-Hydroxydecanoyl-[acyl-carrier protein] <=> trans-Dec-2-enoyl-[acp] + H2O (R04535, EC 4.2.1.59). Catalysed by 3-hydroxyacyl-[acyl-carrier protein] dehydratase / trans-2-decenoyl-[acyl-carrier protein] isomerase: D648_24170; 3-hydroxyacyl-[acyl-carrier-protein] dehydratase: fabZ.
Step 16: trans-Dec-2-enoyl-[acp] <=> Decanoyl-[acp]. Decanoyl-[acp] + NAD+ <=> trans-Dec-2-enoyl-[acp] + NADH + H+ (R04961, EC 1.3.1.9). Catalysed by enoyl-[acyl-carrier protein] reductase I: D648_14300. Alternatively: Decanoyl-[acp] + NADP+ <=> trans-Dec-2-enoyl-[acp] + NADPH + H+ (R04962, EC 1.3.1.10). Catalysed by enoyl-[acyl-carrier protein] reductase I: D648_14300.
Step 17: Decanoyl-[acp] + Malonyl-[acyl-carrier protein] <=> 3-Oxododecanoyl-[acp]. Decanoyl-[acp] + Malonyl-[acyl-carrier protein] <=> 3-Oxododecanoyl-[acp] + CO2 + Acyl-carrier protein (R04963, EC 2.3.1.179, 2.3.1.41). Catalysed by 3-oxoacyl-[acyl-carrier-protein] synthase I: D648_19290; 3-oxoacyl-[acyl-carrier-protein] synthase II: D648_23990.
Step 18: 3-Oxododecanoyl-[acp] <=> (3R)-3-Hydroxydodecanoyl-[acyl-carrier protein]. (3R)-3-Hydroxydodecanoyl-[acyl-carrier protein] + NADP+ <=> 3-Oxododecanoyl-[acp] + NADPH + H+ (R04964, EC 1.1.1.100). Catalysed by 3-oxoacyl-[acyl-carrier protein] reductase: fabG, D648_24000.
Step 19: (3R)-3-Hydroxydodecanoyl-[acyl-carrier protein] <=> trans-Dodec-2-enoyl-[acp]. (3R)-3-Hydroxydodecanoyl-[acyl-carrier protein] <=> trans-Dodec-2-enoyl-[acp] + H2O (R04965, EC 4.2.1.59). Catalysed by 3-hydroxyacyl-[acyl-carrier protein] dehydratase / trans-2-decenoyl-[acyl-carrier protein] isomerase: D648_24170; 3-hydroxyacyl-[acyl-carrier-protein] dehydratase: fabZ.
Step 20: trans-Dodec-2-enoyl-[acp] <=> Dodecanoyl-[acyl-carrier protein]. Dodecanoyl-[acyl-carrier protein] + NAD+ <=> trans-Dodec-2-enoyl-[acp] + NADH + H+ (R04724, EC 1.3.1.9). Catalysed by enoyl-[acyl-carrier protein] reductase I: D648_14300. Alternatively: Dodecanoyl-[acyl-carrier protein] + NADP+ <=> trans-Dodec-2-enoyl-[acp] + NADPH + H+ (R04725, EC 1.3.1.10). Catalysed by enoyl-[acyl-carrier protein] reductase I: D648_14300.
Step 21: Dodecanoyl-[acyl-carrier protein] + Malonyl-[acyl-carrier protein] <=> 3-Oxotetradecanoyl-[acp]. Dodecanoyl-[acyl-carrier protein] + Malonyl-[acyl-carrier protein] <=> 3-Oxotetradecanoyl-[acp] + CO2 + Acyl-carrier protein (R04726, EC 2.3.1.179, 2.3.1.41). Catalysed by 3-oxoacyl-[acyl-carrier-protein] synthase I: D648_19290; 3-oxoacyl-[acyl-carrier-protein] synthase II: D648_23990.
Step 22: 3-Oxotetradecanoyl-[acp] <=> (3R)-3-Hydroxytetradecanoyl-[acyl-carrier protein]. (3R)-3-Hydroxytetradecanoyl-[acyl-carrier protein] + NADP+ <=> 3-Oxotetradecanoyl-[acp] + NADPH + H+ (R04566, EC 1.1.1.100). Catalysed by 3-oxoacyl-[acyl-carrier protein] reductase: fabG, D648_24000.
Step 23: (3R)-3-Hydroxytetradecanoyl-[acyl-carrier protein] <=> trans-Tetradec-2-enoyl-[acp]. (3R)-3-Hydroxytetradecanoyl-[acyl-carrier protein] <=> trans-Tetradec-2-enoyl-[acp] + H2O (R04568, EC 4.2.1.59). Catalysed by 3-hydroxyacyl-[acyl-carrier protein] dehydratase / trans-2-decenoyl-[acyl-carrier protein] isomerase: D648_24170; 3-hydroxyacyl-[acyl-carrier-protein] dehydratase: fabZ.
Step 24: trans-Tetradec-2-enoyl-[acp] <=> Tetradecanoyl-[acp]. Tetradecanoyl-[acp] + NAD+ <=> trans-Tetradec-2-enoyl-[acp] + NADH + H+ (R04966, EC 1.3.1.9). Catalysed by enoyl-[acyl-carrier protein] reductase I: D648_14300. Alternatively: Tetradecanoyl-[acp] + NADP+ <=> trans-Tetradec-2-enoyl-[acp] + NADPH + H+ (R04967, EC 1.3.1.10). Catalysed by enoyl-[acyl-carrier protein] reductase I: D648_14300.
Step 25: Tetradecanoyl-[acp] + Malonyl-[acyl-carrier protein] <=> 3-Oxohexadecanoyl-[acp]. Tetradecanoyl-[acp] + Malonyl-[acyl-carrier protein] <=> 3-Oxohexadecanoyl-[acp] + CO2 + Acyl-carrier protein (R04968, EC 2.3.1.179, 2.3.1.41). Catalysed by 3-oxoacyl-[acyl-carrier-protein] synthase I: D648_19290; 3-oxoacyl-[acyl-carrier-protein] synthase II: D648_23990.
Step 26: 3-Oxohexadecanoyl-[acp] <=> (3R)-3-Hydroxypalmitoyl-[acyl-carrier protein]. (3R)-3-Hydroxypalmitoyl-[acyl-carrier protein] + NADP+ <=> 3-Oxohexadecanoyl-[acp] + NADPH + H+ (R04543, EC 1.1.1.100). Catalysed by 3-oxoacyl-[acyl-carrier protein] reductase: fabG, D648_24000.
Step 27: (3R)-3-Hydroxypalmitoyl-[acyl-carrier protein] <=> trans-Hexadec-2-enoyl-[acp]. (3R)-3-Hydroxypalmitoyl-[acyl-carrier protein] <=> trans-Hexadec-2-enoyl-[acp] + H2O (R04544, EC 4.2.1.59). Catalysed by 3-hydroxyacyl-[acyl-carrier protein] dehydratase / trans-2-decenoyl-[acyl-carrier protein] isomerase: D648_24170; 3-hydroxyacyl-[acyl-carrier-protein] dehydratase: fabZ.
Step 28: trans-Hexadec-2-enoyl-[acp] <=> Hexadecanoyl-[acp]. Hexadecanoyl-[acp] + NAD+ <=> trans-Hexadec-2-enoyl-[acp] + NADH + H+ (R04969, EC 1.3.1.9). Catalysed by enoyl-[acyl-carrier protein] reductase I: D648_14300. Alternatively: Hexadecanoyl-[acp] + NADP+ <=> trans-Hexadec-2-enoyl-[acp] + NADPH + H+ (R04970, EC 1.3.1.10). Catalysed by enoyl-[acyl-carrier protein] reductase I: D648_14300.

## Tetrahydrofolate biosynthesis, GTP => THF (module M00126, complete in this genome)
Step 1: GTP <=> Formamidopyrimidine nucleoside triphosphate. GTP + H2O <=> Formamidopyrimidine nucleoside triphosphate (R00428, EC 3.5.4.16). Catalysed by GTP cyclohydrolase IA: D648_17500.
Step 2: Formamidopyrimidine nucleoside triphosphate <=> 2,5-Diaminopyrimidine nucleoside triphosphate. Formamidopyrimidine nucleoside triphosphate + H2O <=> 2,5-Diaminopyrimidine nucleoside triphosphate + Formate (R05046, EC 3.5.4.16). Catalysed by GTP cyclohydrolase IA: D648_17500.
Step 3: 2,5-Diaminopyrimidine nucleoside triphosphate <=> 2,5-Diamino-6-(5'-triphosphoryl-3',4'-trihydroxy-2'-oxopentyl)-amino-4-oxopyrimidine (R05048, EC 3.5.4.16). Catalysed by GTP cyclohydrolase IA: D648_17500.
Step 4: 2,5-Diamino-6-(5'-triphosphoryl-3',4'-trihydroxy-2'-oxopentyl)-amino-4-oxopyrimidine <=> 7,8-Dihydroneopterin 3'-triphosphate. 7,8-Dihydroneopterin 3'-triphosphate + H2O <=> 2,5-Diamino-6-(5'-triphosphoryl-3',4'-trihydroxy-2'-oxopentyl)-amino-4-oxopyrimidine (R04639, EC 3.5.4.16). Catalysed by GTP cyclohydrolase IA: D648_17500.
Step 5: 7,8-Dihydroneopterin 3'-triphosphate <=> Dihydroneopterin phosphate. 7,8-Dihydroneopterin 3'-triphosphate + H2O <=> Dihydroneopterin phosphate + Diphosphate (R04638, EC 3.6.1.67). Catalysed by dihydroneopterin triphosphate diphosphatase: D648_5800.
Step 6: Dihydroneopterin phosphate <=> 7,8-Dihydroneopterin. Reaction R04621.
Step 7: 7,8-Dihydroneopterin <=> 6-(Hydroxymethyl)-7,8-dihydropterin. 7,8-Dihydroneopterin <=> Glycolaldehyde + 6-(Hydroxymethyl)-7,8-dihydropterin (R03504, EC 4.1.2.25). Catalysed by 7,8-dihydroneopterin aldolase/epimerase/oxygenase: folB (D648_17410).
Step 8: 6-(Hydroxymethyl)-7,8-dihydropterin <=> 6-Hydroxymethyl-7,8-dihydropterin diphosphate. ATP + 6-(Hydroxymethyl)-7,8-dihydropterin <=> AMP + 6-Hydroxymethyl-7,8-dihydropterin diphosphate (R03503, EC 2.7.6.3). Catalysed by 2-amino-4-hydroxy-6-hydroxymethyldihydropteridine diphosphokinase: folK (D648_19050).
Step 9: From the product of step 7: 6-(Hydroxymethyl)-7,8-dihydropterin <=> Dihydropteroate. 6-(Hydroxymethyl)-7,8-dihydropterin + 4-Aminobenzoate <=> Dihydropteroate + H2O (R03066, EC 2.5.1.15). Catalysed by dihydropteroate synthase: folP (D648_22860).
Step 10: From the product of step 8: 6-Hydroxymethyl-7,8-dihydropterin diphosphate <=> Dihydropteroate. 6-Hydroxymethyl-7,8-dihydropterin diphosphate + 4-Aminobenzoate <=> Diphosphate + Dihydropteroate (R03067, EC 2.5.1.15). Catalysed by dihydropteroate synthase: folP.
Step 11: Dihydropteroate <=> Dihydrofolate. ATP + Dihydropteroate + L-Glutamate <=> ADP + Orthophosphate + Dihydrofolate (R02237, EC 6.3.2.12, 6.3.2.17). Catalysed by dihydrofolate synthase / folylpolyglutamate synthase: D648_13340.
Step 12: Dihydrofolate <=> Tetrahydrofolate. Tetrahydrofolate + NAD+ <=> Dihydrofolate + NADH + H+ (R00936, EC 1.5.1.3). Catalysed by dihydrofolate reductase: D648_9760. Alternatively: Tetrahydrofolate + NADP+ <=> Dihydrofolate + NADPH + H+ (R00939, EC 1.5.1.3). Catalysed by dihydrofolate reductase: D648_9760.

## De novo purine biosynthesis, PRPP + glutamine => IMP (module M00048, complete in this genome)
Step 1: 5-Phospho-alpha-D-ribose 1-diphosphate + L-Glutamine <=> 5-Phosphoribosylamine. 5-Phosphoribosylamine + Diphosphate + L-Glutamate <=> L-Glutamine + 5-Phospho-alpha-D-ribose 1-diphosphate + H2O (R01072, EC 2.4.2.14). Catalysed by amidophosphoribosyltransferase: D648_10750.
Step 2: 5-Phosphoribosylamine <=> 5'-Phosphoribosylglycinamide. ATP + 5-Phosphoribosylamine + Glycine <=> ADP + Orthophosphate + 5'-Phosphoribosylglycinamide (R04144, EC 6.3.4.13). Catalysed by phosphoribosylamine---glycine ligase: D648_6410.
Step 3: 5'-Phosphoribosylglycinamide <=> 5'-Phosphoribosyl-N-formylglycinamide. 10-Formyltetrahydrofolate + 5'-Phosphoribosylglycinamide <=> Tetrahydrofolate + 5'-Phosphoribosyl-N-formylglycinamide (R04325, EC 2.1.2.2). Catalysed by phosphoribosylglycinamide formyltransferase 1: D648_19830. Alternatively: Formate + ATP + 5'-Phosphoribosylglycinamide <=> ADP + Orthophosphate + 5'-Phosphoribosyl-N-formylglycinamide (R06974, EC 6.3.1.21). Catalysed by phosphoribosylglycinamide formyltransferase 2: purT (D648_7490).
Step 4: 5'-Phosphoribosyl-N-formylglycinamide <=> 2-(Formamido)-N1-(5'-phosphoribosyl)acetamidine. ATP + 5'-Phosphoribosyl-N-formylglycinamide + L-Glutamine + H2O <=> ADP + Orthophosphate + 2-(Formamido)-N1-(5'-phosphoribosyl)acetamidine + L-Glutamate (R04463, EC 6.3.5.3). Catalysed by phosphoribosylformylglycinamidine synthase: D648_1000.
Step 5: 2-(Formamido)-N1-(5'-phosphoribosyl)acetamidine <=> Aminoimidazole ribotide. ATP + 2-(Formamido)-N1-(5'-phosphoribosyl)acetamidine <=> ADP + Orthophosphate + Aminoimidazole ribotide (R04208, EC 6.3.3.1). Catalysed by phosphoribosylformylglycinamidine cyclo-ligase: D648_19670.
Step 6: Aminoimidazole ribotide <=> 5-Carboxyamino-1-(5-phospho-D-ribosyl)imidazole. ATP + Aminoimidazole ribotide + HCO3- <=> ADP + Orthophosphate + 5-Carboxyamino-1-(5-phospho-D-ribosyl)imidazole (R07404, EC 6.3.4.18). Catalysed by 5-(carboxyamino)imidazole ribonucleotide synthase: D648_12540.
Step 7: 5-Carboxyamino-1-(5-phospho-D-ribosyl)imidazole <=> 1-(5-Phospho-D-ribosyl)-5-amino-4-imidazolecarboxylate (R07405, EC 5.4.99.18). Catalysed by 5-(carboxyamino)imidazole ribonucleotide mutase: purE (D648_12560).
Step 8: 1-(5-Phospho-D-ribosyl)-5-amino-4-imidazolecarboxylate <=> 1-(5'-Phosphoribosyl)-5-amino-4-(N-succinocarboxamide)-imidazole. ATP + 1-(5-Phospho-D-ribosyl)-5-amino-4-imidazolecarboxylate + L-Aspartate <=> ADP + Orthophosphate + 1-(5'-Phosphoribosyl)-5-amino-4-(N-succinocarboxamide)-imidazole (R04591, EC 6.3.2.6). Catalysed by phosphoribosylaminoimidazole-succinocarboxamide synthase: D648_3860.
Step 9: 1-(5'-Phosphoribosyl)-5-amino-4-(N-succinocarboxamide)-imidazole <=> 1-(5'-Phosphoribosyl)-5-amino-4-imidazolecarboxamide. 1-(5'-Phosphoribosyl)-5-amino-4-(N-succinocarboxamide)-imidazole <=> Fumarate + 1-(5'-Phosphoribosyl)-5-amino-4-imidazolecarboxamide (R04559, EC 4.3.2.2). Catalysed by adenylosuccinate lyase: D648_15430.
Step 10: 1-(5'-Phosphoribosyl)-5-amino-4-imidazolecarboxamide <=> 1-(5'-Phosphoribosyl)-5-formamido-4-imidazolecarboxamide. 10-Formyltetrahydrofolate + 1-(5'-Phosphoribosyl)-5-amino-4-imidazolecarboxamide <=> Tetrahydrofolate + 1-(5'-Phosphoribosyl)-5-formamido-4-imidazolecarboxamide (R04560, EC 2.1.2.3). Catalysed by phosphoribosylaminoimidazolecarboxamide formyltransferase / IMP cyclohydrolase: purH (D648_7750).
Step 11: 1-(5'-Phosphoribosyl)-5-formamido-4-imidazolecarboxamide <=> IMP. IMP + H2O <=> 1-(5'-Phosphoribosyl)-5-formamido-4-imidazolecarboxamide (R01127, EC 3.5.4.10). Catalysed by phosphoribosylaminoimidazolecarboxamide formyltransferase / IMP cyclohydrolase: purH.

## Pentose phosphate pathway (Pentose phosphate cycle) (module M00004, complete in this genome)
Step 1: beta-D-Glucose 6-phosphate <=> D-Glucono-1,5-lactone 6-phosphate. beta-D-Glucose 6-phosphate + NADP+ <=> D-Glucono-1,5-lactone 6-phosphate + NADPH + H+ (R02736, EC 1.1.1.363, 1.1.1.49). Catalysed by glucose-6-phosphate 1-dehydrogenase: D648_21460. Alternatively: beta-D-Glucose 6-phosphate + NAD+ <=> D-Glucono-1,5-lactone 6-phosphate + NADH + H+ (R10907, EC 1.1.1.363). Catalysed by glucose-6-phosphate 1-dehydrogenase: D648_21460.
Step 2: D-Glucono-1,5-lactone 6-phosphate <=> 6-Phospho-D-gluconate. D-Glucono-1,5-lactone 6-phosphate + H2O <=> 6-Phospho-D-gluconate (R02035, EC 3.1.1.31). Catalysed by 6-phosphogluconolactonase: pgl (D648_21450).
Step 3: 6-Phospho-D-gluconate <=> D-Ribulose 5-phosphate. 6-Phospho-D-gluconate + NADP+ <=> D-Ribulose 5-phosphate + CO2 + NADPH + H+ (R01528, EC 1.1.1.44). Catalysed by 6-phosphogluconate dehydrogenase: D648_21420. Alternatively: 6-Phospho-D-gluconate + NAD+ <=> D-Ribulose 5-phosphate + CO2 + NADH + H+ (R10221, EC 1.1.1.343). Catalysed by 6-phosphogluconate dehydrogenase: D648_21420.
Step 4: D-Ribulose 5-phosphate <=> D-Xylulose 5-phosphate (R01529, EC 5.1.3.1). Catalysed by ribulose-phosphate 3-epimerase: D648_22200.
Step 5: From the product of step 3: D-Ribulose 5-phosphate <=> D-Ribose 5-phosphate. D-Ribose 5-phosphate <=> D-Ribulose 5-phosphate (R01056, EC 5.3.1.6). Catalysed by ribose 5-phosphate isomerase A: D648_4530.
Step 6: D-Ribose 5-phosphate + D-Xylulose 5-phosphate <=> Sedoheptulose 7-phosphate + D-Glyceraldehyde 3-phosphate. Sedoheptulose 7-phosphate + D-Glyceraldehyde 3-phosphate <=> D-Ribose 5-phosphate + D-Xylulose 5-phosphate (R01641, EC 2.2.1.1). Catalysed by transketolase: tkt (D648_8040).
Step 7: Sedoheptulose 7-phosphate + D-Glyceraldehyde 3-phosphate <=> D-Erythrose 4-phosphate + D-Fructose 6-phosphate (R08575, EC 2.2.1.2). Catalysed by transaldolase: tal (D648_23340).
Step 8: D-Erythrose 4-phosphate + D-Xylulose 5-phosphate <=> D-Fructose 6-phosphate + D-Glyceraldehyde 3-phosphate. D-Fructose 6-phosphate + D-Glyceraldehyde 3-phosphate <=> D-Erythrose 4-phosphate + D-Xylulose 5-phosphate (R01067, EC 2.2.1.1). Catalysed by transketolase: tkt.
Step 9: D-Fructose 6-phosphate <=> alpha-D-Glucose 6-phosphate. alpha-D-Glucose 6-phosphate <=> D-Fructose 6-phosphate (R13199, EC 5.3.1.9). Catalysed by glucose-6-phosphate isomerase: D648_18310.
Step 10: alpha-D-Glucose 6-phosphate <=> beta-D-Glucose 6-phosphate (R02739, EC 5.1.3.15, 5.3.1.9). Catalysed by glucose-6-phosphate 1-epimerase: D648_4050, D648_8840; glucose-6-phosphate isomerase: D648_18310.

## Citrate cycle (TCA cycle, Krebs cycle) (module M00009, complete in this genome)
Step 1: Acetyl-CoA + Oxaloacetate <=> Citrate. Citrate + CoA <=> Acetyl-CoA + H2O + Oxaloacetate (R00351, EC 2.3.3.1). Catalysed by citrate synthase: gltA (D648_13170).
Step 2: Citrate <=> Isocitrate. Citrate <=> cis-Aconitate + H2O (R01325, EC 4.2.1.3). Catalysed by aconitate hydratase 2 / 2-methylisocitrate dehydratase: acnB (D648_13150). Then: Isocitrate <=> cis-Aconitate + H2O (R01900, EC 4.2.1.3). Catalysed by aconitate hydratase 2 / 2-methylisocitrate dehydratase: acnB. Alternatively: Citrate <=> Isocitrate (R01324, EC 4.2.1.3). Catalysed by aconitate hydratase 2 / 2-methylisocitrate dehydratase: acnB.
Step 3: Isocitrate <=> 2-Oxoglutarate. Isocitrate + NADP+ <=> Oxalosuccinate + NADPH + H+ (R01899, EC 1.1.1.42). Catalysed by isocitrate dehydrogenase: D648_13160. Then: Oxalosuccinate <=> 2-Oxoglutarate + CO2 (R00268, EC 1.1.1.42). Catalysed by isocitrate dehydrogenase: D648_13160. Alternatively: Isocitrate + NADP+ <=> 2-Oxoglutarate + CO2 + NADPH + H+ (R00267, EC 1.1.1.42). Catalysed by isocitrate dehydrogenase: D648_13160.
Step 4: 2-Oxoglutarate + Enzyme N6-(lipoyl)lysine => [Dihydrolipoyllysine-residue succinyltransferase] S-succinyldihydrolipoyllysine. 2-Oxoglutarate + Thiamin diphosphate <=> 3-Carboxy-1-hydroxypropyl-ThPP + CO2 (R00621, EC 1.2.4.2). Catalysed by 2-oxoglutarate dehydrogenase E1 component: sucA (D648_14820). Then: 3-Carboxy-1-hydroxypropyl-ThPP + Enzyme N6-(lipoyl)lysine <=> [Dihydrolipoyllysine-residue succinyltransferase] S-succinyldihydrolipoyllysine + Thiamin diphosphate (R03316, EC 1.2.4.2). Catalysed by 2-oxoglutarate dehydrogenase E1 component: sucA. Alternatively: 2-Oxoglutarate + Enzyme N6-(lipoyl)lysine <=> [Dihydrolipoyllysine-residue succinyltransferase] S-succinyldihydrolipoyllysine + CO2 (R01700, EC 1.2.4.2). Catalysed by 2-oxoglutarate dehydrogenase E1 component: sucA.
Step 5: [Dihydrolipoyllysine-residue succinyltransferase] S-succinyldihydrolipoyllysine => Succinyl-CoA + Enzyme N6-(dihydrolipoyl)lysine. Succinyl-CoA + Enzyme N6-(dihydrolipoyl)lysine <=> CoA + [Dihydrolipoyllysine-residue succinyltransferase] S-succinyldihydrolipoyllysine (R02570, EC 2.3.1.61). Catalysed by 2-oxoglutarate dehydrogenase E2 component (dihydrolipoamide succinyltransferase): D648_14830.
Step 6: Enzyme N6-(dihydrolipoyl)lysine <=> Enzyme N6-(lipoyl)lysine. Enzyme N6-(dihydrolipoyl)lysine + NAD+ <=> Enzyme N6-(lipoyl)lysine + NADH + H+ (R07618, EC 1.8.1.4). Catalysed by dihydrolipoyl dehydrogenase: lpdA (D648_11600).
Step 7: Succinyl-CoA <=> Succinate. ATP + Succinate + CoA <=> ADP + Orthophosphate + Succinyl-CoA (R00405, EC 6.2.1.5). Catalysed by succinyl-CoA synthetase alpha subunit: D648_14860; succinyl-CoA synthetase beta subunit: D648_14850.
Step 8: Succinate <=> Fumarate. Quinone + Succinate <=> Hydroquinone + Fumarate (R02164, EC 1.3.5.1). Catalysed by succinate dehydrogenase flavoprotein subunit: D648_24710; succinate dehydrogenase iron-sulfur subunit: D648_24700; succinate dehydrogenase subunit C: D648_24690; succinate dehydrogenase subunit D: D648_24680.
Step 9: Fumarate <=> (S)-Malate. (S)-Malate <=> Fumarate + H2O (R01082, EC 4.2.1.2). Catalysed by fumarate hydratase, class II: fumC (D648_24620).
Step 10: (S)-Malate <=> Oxaloacetate. (S)-Malate + NAD+ <=> Oxaloacetate + NADH + H+ (R00342, EC 1.1.1.37). Catalysed by malate dehydrogenase: D648_20230.

## Valine/isoleucine biosynthesis, pyruvate => valine / 2-oxobutanoate => isoleucine (module M00019, complete in this genome)
Step 1: Pyruvate <=> (S)-2-Acetolactate. (S)-2-Acetolactate + CO2 <=> 2 Pyruvate (R00226, EC 2.2.1.6). Catalysed by acetolactate synthase I/II/III large subunit: D648_12890, D648_5600; acetolactate synthase I/III small subunit: D648_12880; acetolactate synthase II small subunit: D648_5590.
Step 2: (S)-2-Acetolactate <=> 3-Hydroxy-3-methyl-2-oxobutanoic acid (R05071, EC 1.1.1.86). Catalysed by ketol-acid reductoisomerase: D648_3850.
Step 3: 3-Hydroxy-3-methyl-2-oxobutanoic acid => (R)-2,3-Dihydroxy-3-methylbutanoate. (R)-2,3-Dihydroxy-3-methylbutanoate + NADP+ <=> 3-Hydroxy-3-methyl-2-oxobutanoic acid + NADPH + H+ (R04440, EC 1.1.1.86). Catalysed by ketol-acid reductoisomerase: D648_3850.
- Alternative to steps 2-3: (S)-2-Acetolactate => (R)-2,3-Dihydroxy-3-methylbutanoate. (R)-2,3-Dihydroxy-3-methylbutanoate + NADP+ <=> (S)-2-Acetolactate + NADPH + H+ (R04439, EC 1.1.1.86). Catalysed by ketol-acid reductoisomerase: D648_3850.
Step 4: (R)-2,3-Dihydroxy-3-methylbutanoate <=> 3-Methyl-2-oxobutanoic acid. (R)-2,3-Dihydroxy-3-methylbutanoate <=> 3-Methyl-2-oxobutanoic acid + H2O (R04441, EC 4.2.1.9). Catalysed by dihydroxy-acid dehydratase: D648_7520.
Step 5: 3-Methyl-2-oxobutanoic acid <=> L-Valine. L-Valine + 2-Oxoglutarate <=> 3-Methyl-2-oxobutanoic acid + L-Glutamate (R01214, EC 2.6.1.42). Catalysed by branched-chain amino acid aminotransferase: D648_18830.
Step 6: New starting compound: 2-Oxobutanoate <=> (S)-2-Aceto-2-hydroxybutanoate. Pyruvate + 2-Oxobutanoate <=> (S)-2-Aceto-2-hydroxybutanoate + CO2 (R08648, EC 2.2.1.6). Catalysed by acetolactate synthase I/II/III large subunit: D648_12890, D648_5600; acetolactate synthase I/III small subunit: D648_12880; acetolactate synthase II small subunit: D648_5590.
Step 7: (S)-2-Aceto-2-hydroxybutanoate <=> (R)-3-Hydroxy-3-methyl-2-oxopentanoate (R05069, EC 1.1.1.86). Catalysed by ketol-acid reductoisomerase: D648_3850.
Step 8: (R)-3-Hydroxy-3-methyl-2-oxopentanoate => (R)-2,3-Dihydroxy-3-methylpentanoate. (R)-2,3-Dihydroxy-3-methylpentanoate + NADP+ <=> (R)-3-Hydroxy-3-methyl-2-oxopentanoate + NADPH + H+ (R05068, EC 1.1.1.86). Catalysed by ketol-acid reductoisomerase: D648_3850.
Step 9: (R)-2,3-Dihydroxy-3-methylpentanoate <=> (S)-3-Methyl-2-oxopentanoic acid. (R)-2,3-Dihydroxy-3-methylpentanoate <=> (S)-3-Methyl-2-oxopentanoic acid + H2O (R05070, EC 4.2.1.9). Catalysed by dihydroxy-acid dehydratase: D648_7520.
Step 10: (S)-3-Methyl-2-oxopentanoic acid <=> L-Isoleucine. L-Isoleucine + 2-Oxoglutarate <=> (S)-3-Methyl-2-oxopentanoic acid + L-Glutamate (R02199, EC 2.6.1.42). Catalysed by branched-chain amino acid aminotransferase: D648_18830.

## Histidine biosynthesis, PRPP => histidine (module M00026, complete in this genome)
Step 1: 5-Phospho-alpha-D-ribose 1-diphosphate <=> 1-(5-Phospho-D-ribosyl)-ATP. 1-(5-Phospho-D-ribosyl)-ATP + Diphosphate <=> ATP + 5-Phospho-alpha-D-ribose 1-diphosphate (R01071, EC 2.4.2.17). Catalysed by ATP phosphoribosyltransferase: D648_3870.
Step 2: 1-(5-Phospho-D-ribosyl)-ATP <=> Phosphoribosyl-AMP. 1-(5-Phospho-D-ribosyl)-ATP + H2O <=> Phosphoribosyl-AMP + Diphosphate (R04035, EC 3.6.1.31). Catalysed by phosphoribosyl-AMP cyclohydrolase / phosphoribosyl-ATP pyrophosphohydrolase: D648_21520.
Step 3: Phosphoribosyl-AMP <=> 5-(5-Phospho-D-ribosylaminoformimino)-1-(5-phosphoribosyl)-imidazole-4-carboxamide. Phosphoribosyl-AMP + H2O <=> 5-(5-Phospho-D-ribosylaminoformimino)-1-(5-phosphoribosyl)-imidazole-4-carboxamide (R04037, EC 3.5.4.19). Catalysed by phosphoribosyl-AMP cyclohydrolase / phosphoribosyl-ATP pyrophosphohydrolase: D648_21520.
Step 4: 5-(5-Phospho-D-ribosylaminoformimino)-1-(5-phosphoribosyl)-imidazole-4-carboxamide <=> N-(5'-Phospho-D-1'-ribulosylformimino)-5-amino-1-(5''-phospho-D-ribosyl)-4-imidazolecarboxamide (R04640, EC 5.3.1.16). Catalysed by phosphoribosylformimino-5-aminoimidazole carboxamide ribotide isomerase: hisA (D648_21550).
Step 5: N-(5'-Phospho-D-1'-ribulosylformimino)-5-amino-1-(5''-phospho-D-ribosyl)-4-imidazolecarboxamide <=> D-erythro-1-(Imidazol-4-yl)glycerol 3-phosphate. N-(5'-Phospho-D-1'-ribulosylformimino)-5-amino-1-(5''-phospho-D-ribosyl)-4-imidazolecarboxamide + L-Glutamine <=> D-erythro-1-(Imidazol-4-yl)glycerol 3-phosphate + 1-(5'-Phosphoribosyl)-5-amino-4-imidazolecarboxamide + L-Glutamate (R04558, EC 4.3.2.10). Catalysed by imidazole glycerol-phosphate synthase subunit HisF: hisF (D648_21540); imidazole glycerol-phosphate synthase subunit HisH: hisH (D648_21570).
Step 6: D-erythro-1-(Imidazol-4-yl)glycerol 3-phosphate <=> 3-(Imidazol-4-yl)-2-oxopropyl phosphate. D-erythro-1-(Imidazol-4-yl)glycerol 3-phosphate <=> 3-(Imidazol-4-yl)-2-oxopropyl phosphate + H2O (R03457, EC 4.2.1.19). Catalysed by imidazoleglycerol-phosphate dehydratase / histidinol-phosphatase: D648_21600.
Step 7: 3-(Imidazol-4-yl)-2-oxopropyl phosphate <=> L-Histidinol phosphate. L-Histidinol phosphate + 2-Oxoglutarate <=> 3-(Imidazol-4-yl)-2-oxopropyl phosphate + L-Glutamate (R03243, EC 2.6.1.9). Catalysed by histidinol-phosphate aminotransferase: D648_11690, D648_21610.
Step 8: L-Histidinol phosphate <=> L-Histidinol. L-Histidinol phosphate + H2O <=> L-Histidinol + Orthophosphate (R03013, EC 3.1.3.15). Catalysed by imidazoleglycerol-phosphate dehydratase / histidinol-phosphatase: D648_21600.
Step 9: L-Histidinol <=> L-Histidinal. L-Histidinol + NAD+ <=> L-Histidinal + NADH + H+ (R03012, EC 1.1.1.23). Catalysed by histidinol dehydrogenase: hisD (D648_3880).
Step 10: L-Histidinal <=> L-Histidine. L-Histidinal + H2O + NAD+ <=> L-Histidine + NADH + H+ (R01163, EC 1.1.1.23). Catalysed by histidinol dehydrogenase: hisD.

## KDO2-lipid A biosynthesis, Raetz pathway, LpxL-LpxM type (module M00060, complete in this genome)
Step 1: UDP-N-acetyl-alpha-D-glucosamine <=> UDP-3-O-(3-hydroxytetradecanoyl)-N-acetylglucosamine. (3R)-3-Hydroxytetradecanoyl-[acyl-carrier protein] + UDP-N-acetyl-alpha-D-glucosamine <=> Acyl-carrier protein + UDP-3-O-(3-hydroxytetradecanoyl)-N-acetylglucosamine (R04567, EC 2.3.1.129). Catalysed by UDP-N-acetylglucosamine acyltransferase: D648_10020.
Step 2: UDP-3-O-(3-hydroxytetradecanoyl)-N-acetylglucosamine <=> UDP-3-O-(3-hydroxytetradecanoyl)-D-glucosamine. UDP-3-O-(3-hydroxytetradecanoyl)-N-acetylglucosamine + H2O <=> UDP-3-O-(3-hydroxytetradecanoyl)-D-glucosamine + Acetate (R04587, EC 3.5.1.108). Catalysed by UDP-3-O-[3-hydroxymyristoyl] N-acetylglucosamine deacetylase: lpxC (D648_21250).
Step 3: UDP-3-O-(3-hydroxytetradecanoyl)-D-glucosamine <=> UDP-2,3-bis(3-hydroxytetradecanoyl)glucosamine. UDP-3-O-(3-hydroxytetradecanoyl)-D-glucosamine + (3R)-3-Hydroxytetradecanoyl-[acyl-carrier protein] <=> UDP-2,3-bis(3-hydroxytetradecanoyl)glucosamine + Acyl-carrier protein (R04550, EC 2.3.1.191). Catalysed by UDP-3-O-[3-hydroxymyristoyl] glucosamine N-acyltransferase: lpxD (D648_10040).
Step 4: UDP-2,3-bis(3-hydroxytetradecanoyl)glucosamine <=> Lipid X. UDP-2,3-bis(3-hydroxytetradecanoyl)glucosamine + H2O <=> UMP + Lipid X (R04549, EC 3.6.1.54). Catalysed by UDP-2,3-diacylglucosamine hydrolase: lpxH (D648_23270).
Step 5: UDP-2,3-bis(3-hydroxytetradecanoyl)glucosamine + Lipid X <=> Lipid A disaccharide. UDP-2,3-bis(3-hydroxytetradecanoyl)glucosamine + Lipid X <=> UDP + Lipid A disaccharide (R04606, EC 2.4.1.182). Catalysed by lipid-A-disaccharide synthase: D648_23570.
